KBase model GCF_000010525.1: Exchange and demand reactions
Organism: Azorhizobium caulinodans ORS 571
96 reactions.

Boundary reactions, extracellular space, leaves the system: Gly-Gln; Amylotriose; Gly-Cys; L-Aspartate; L-methionine R-oxide; Sulfoacetate; hexanesulfonate; Gly-Met; Taurine; Spermidine; Maltohexaose; L-Cysteate; gly-asp-L; Fumarate; D-Glucarate; Gly-Phe; Thyminose; Glycerol-3-phosphate; Isethionate; Thiamin; D-Methionine; Phenylpropanoate; Hg2+; Maltose; MOPS; Ala-His; Cys-Gly; H2S2O3; L-Malate; L-Glutamine; Ala-Gln; L-Valine; Cd2+; BIOT; Cbl; L-alanylglycine; Ala-Leu; L-Methionine S-oxide; L-Glutamate; Pb; L-Methionine; Arsenate; CO2; Succinate; Gly-Tyr; (R)-3-Hydroxybutanoate; methanesulfonate; ala-L-asp-L; Gly-Leu; ala-L-glu-L; L-Lysine; Nitrate; Ferrichrome; gly-glu-L; met-L-ala-L; ocdca; D-Mucic acid; Palmitate; Xylose; Aminoethanol; L-Leucine; D-Ribose; Arsenite; gly-pro-L; Myristic acid; Glycerol; PPi; Putrescine; L-Proline; ethanesulfonate; L-Isoleucine; L-Lactate; XAN; 2-Oxoglutarate; HYXN; butanesulfonate; ala-L-Thr-L; gly-asn-L.

Boundary reactions, extracellular space, both ways: Ca2+; O2; H+; Sulfate; Mn2+; Cl-; fe3; K+; Co2+; Phosphate; Cu2+; Zn2+; Mg; D-Glucose; NH3; Na+; H2O.

Boundary reactions, cytosol, leaves the system: Biomass.